# Biotin metabolism - Agathobacter rectalis DSM 17629
KEGG pathway ert00780
Organism: Agathobacter rectalis DSM 17629 (Prokaryotes > Bacteria > Clostridia > Agathobacter)
Genes are placed on KEGG's reference pathway by orthology. The organism may not use every step.
Class: Metabolism > Metabolism of cofactors and vitamins

Pimeloyl-ACP biosynthesis, BioC-BioH pathway, malonyl-ACP => pimeloyl-ACP (module M00572, partly present)
Step 1: Malonyl-[acyl-carrier protein] => Malonyl-[acp] methyl ester. Reaction R09543. No gene is listed for this step.
Step 2: Malonyl-[acp] methyl ester => 3-Ketoglutaryl-[acp] methyl ester. Malonyl-[acp] methyl ester + Malonyl-[acyl-carrier protein] <=> 3-Ketoglutaryl-[acp] methyl ester + CO2 + Acyl-carrier protein (R10115, EC 2.3.1.179). Catalysed by 3-oxoacyl-[acyl-carrier-protein] synthase II: EUR_06160.
Step 3: 3-Ketoglutaryl-[acp] methyl ester => 3-Hydroxyglutaryl-[acp] methyl ester. 3-Ketoglutaryl-[acp] methyl ester + NADPH + H+ <=> 3-Hydroxyglutaryl-[acp] methyl ester + NADP+ (R10116, EC 1.1.1.100). Catalysed by 3-oxoacyl-[acyl-carrier protein] reductase: EUR_06150, EUR_08150.
Step 4: 3-Hydroxyglutaryl-[acp] methyl ester => Enoylglutaryl-[acp] methyl ester. 3-Hydroxyglutaryl-[acp] methyl ester <=> Enoylglutaryl-[acp] methyl ester + H2O (R10117, EC 4.2.1.59). Catalysed by 3-hydroxyacyl-[acyl-carrier-protein] dehydratase: EUR_06170.
Step 5: Enoylglutaryl-[acp] methyl ester => Glutaryl-[acp] methyl ester. Reaction R10118. No gene is listed for this step.
Step 6: Glutaryl-[acp] methyl ester => 3-Ketopimeloyl-[acp] methyl ester. Glutaryl-[acp] methyl ester + Malonyl-[acyl-carrier protein] <=> 3-Ketopimeloyl-[acp] methyl ester + CO2 + Acyl-carrier protein (R10119, EC 2.3.1.179). Catalysed by 3-oxoacyl-[acyl-carrier-protein] synthase II: EUR_06160.
Step 7: 3-Ketopimeloyl-[acp] methyl ester => 3-Hydroxypimeloyl-[acp] methyl ester. 3-Ketopimeloyl-[acp] methyl ester + NADPH + H+ <=> 3-Hydroxypimeloyl-[acp] methyl ester + NADP+ (R10120, EC 1.1.1.100). Catalysed by 3-oxoacyl-[acyl-carrier protein] reductase: EUR_06150, EUR_08150.
Step 8: 3-Hydroxypimeloyl-[acp] methyl ester => Enoylpimeloyl-[acp] methyl ester. 3-Hydroxypimeloyl-[acp] methyl ester <=> Enoylpimeloyl-[acp] methyl ester + H2O (R10121, EC 4.2.1.59). Catalysed by 3-hydroxyacyl-[acyl-carrier-protein] dehydratase: EUR_06170.
Step 9: Enoylpimeloyl-[acp] methyl ester => Pimeloyl-[acyl-carrier protein] methyl ester. Reaction R10122. No gene is listed for this step.
Step 10: Pimeloyl-[acyl-carrier protein] methyl ester => Pimeloyl-[acyl-carrier protein]. Reaction R09725. No gene is listed for this step.

Further reactions
- Dethiobiotin => Biotin. Dethiobiotin + Sulfur donor + 2 S-Adenosyl-L-methionine + 2 e- + 2 H+ <=> Biotin + 2 L-Methionine + 2 5'-Deoxyadenosine (R01078, EC 2.8.1.6). Catalysed by biotin synthase: EUR_19710, EUR_31360.
- Biotin => Biotinyl-5'-AMP. ATP + Biotin <=> Diphosphate + Biotinyl-5'-AMP (R01074, EC 6.3.4.15). Catalysed by BirA family transcriptional regulator, biotin operon repressor / biotin---[acetyl-CoA-carboxylase] ligase: EUR_28940.
- Biotinyl-5'-AMP => Holo-[carboxylase]. Biotinyl-5'-AMP + Apo-[carboxylase] <=> AMP + Holo-[carboxylase] (R05145, EC 6.3.4.15). Catalysed by BirA family transcriptional regulator, biotin operon repressor / biotin---[acetyl-CoA-carboxylase] ligase: EUR_28940.
